# Nucleotide metabolism - Kwoniella dendrophila
KEGG pathway kep01232
Organism: Kwoniella dendrophila (Eukaryotes > Fungi > Basidiomycetes > Tremellomycetes)
Projected from a reference pathway through KEGG orthologs, so not all of it need apply to this organism.
Class: Pathway map

Deoxyribonucleotide biosynthesis, ADP/GDP/CDP/UDP => dATP/dGTP/dCTP/dUTP (module M00053, complete in this genome)
(1) ADP => dADP. dADP + Thioredoxin disulfide + H2O <=> Thioredoxin + ADP (R02017, EC 1.17.4.1). Catalysed by ribonucleoside-diphosphate reductase subunit M1: L201_005624 (91096294); ribonucleoside-diphosphate reductase subunit M2: L201_000430 (91091102), L201_008120 (91098788).
(2) dADP <=> dATP. ATP + dADP <=> ADP + dATP (R01137, EC 2.7.4.6). Catalysed by nucleoside-diphosphate kinase: L201_001852 (91092524), L201_007665 (91098333).
(3) New starting compound: GDP => dGDP. dGDP + Thioredoxin disulfide + H2O <=> GDP + Thioredoxin (R02019, EC 1.17.4.1). Catalysed by ribonucleoside-diphosphate reductase subunit M1: L201_005624; ribonucleoside-diphosphate reductase subunit M2: L201_000430, L201_008120.
(4) dGDP <=> dGTP. ATP + dGDP <=> ADP + dGTP (R01857, EC 2.7.4.6). Catalysed by nucleoside-diphosphate kinase: L201_001852, L201_007665.
(5) New starting compound: CDP => dCDP. dCDP + Thioredoxin disulfide + H2O <=> Thioredoxin + CDP (R02024, EC 1.17.4.1). Catalysed by ribonucleoside-diphosphate reductase subunit M1: L201_005624; ribonucleoside-diphosphate reductase subunit M2: L201_000430, L201_008120.
(6) dCDP <=> dCTP. ATP + dCDP <=> ADP + dCTP (R02326, EC 2.7.4.6). Catalysed by nucleoside-diphosphate kinase: L201_001852, L201_007665.
(7) New starting compound: UDP <=> dUDP. dUDP + Thioredoxin disulfide + H2O <=> Thioredoxin + UDP (R02018, EC 1.17.4.1). Catalysed by ribonucleoside-diphosphate reductase subunit M1: L201_005624; ribonucleoside-diphosphate reductase subunit M2: L201_000430, L201_008120.
(8) dUDP <=> dUTP. ATP + dUDP <=> ADP + dUTP (R02331, EC 2.7.4.6). Catalysed by nucleoside-diphosphate kinase: L201_001852, L201_007665.

Adenine ribonucleotide biosynthesis, IMP => ADP,ATP (module M00049, complete in this genome)
(1) IMP => N6-(1,2-Dicarboxyethyl)-AMP. GTP + IMP + L-Aspartate <=> GDP + Orthophosphate + N6-(1,2-Dicarboxyethyl)-AMP (R01135, EC 6.3.4.4). Catalysed by adenylosuccinate synthase: L201_001034 (91091706).
(2) N6-(1,2-Dicarboxyethyl)-AMP => AMP. N6-(1,2-Dicarboxyethyl)-AMP <=> Fumarate + AMP (R01083, EC 4.3.2.2). Catalysed by adenylosuccinate lyase: L201_007741 (91098409).
(3) AMP <=> ADP. ATP + AMP <=> 2 ADP (R00127, EC 2.7.4.3). Catalysed by adenylate kinase: L201_000477 (91091149); adenylate kinase: L201_002550 (91093222). Alternatively: Nucleoside triphosphate + AMP <=> NDP + ADP (R00333, EC 2.7.4.10). Catalysed by nucleoside-triphosphate--adenylate kinase: L201_001920 (91092592).
(4) ADP <=> ATP. ATP + NDP <=> ADP + Nucleoside triphosphate (R00331, EC 2.7.4.6). Catalysed by nucleoside-diphosphate kinase: L201_001852, L201_007665.

Pyrimidine ribonucleotide biosynthesis, UMP => UDP/UTP,CDP/CTP (module M00052, complete in this genome)
(1) UMP <=> UDP. ATP + UMP <=> ADP + UDP (R00158, EC 2.7.4.14). Catalysed by UMP-CMP kinase: L201_006058 (91096728).
(2) UDP <=> UTP. ATP + UDP <=> ADP + UTP (R00156, EC 2.7.4.6). Catalysed by nucleoside-diphosphate kinase: L201_001852, L201_007665.
(3) UTP => CTP. ATP + UTP + Ammonia <=> ADP + Orthophosphate + CTP (R00571, EC 6.3.4.2). Catalysed by CTP synthase: L201_003112 (91093783). Alternatively: ATP + UTP + L-Glutamine + H2O <=> ADP + Orthophosphate + CTP + L-Glutamate (R00573, EC 6.3.4.2). Catalysed by CTP synthase: L201_003112.
(4) CTP <=> CDP. ATP + CDP <=> ADP + CTP (R00570, EC 2.7.4.6). Catalysed by nucleoside-diphosphate kinase: L201_001852, L201_007665.

Pyrimidine deoxyribonucleotide biosynthesis, UDP => dTTP (module M00938, complete in this genome)
(1) UDP <=> dUDP. Reaction R02018 (L201_005624, L201_000430, L201_008120), as in step 7 of module M00053.
(2) dUDP <=> dUTP. Reaction R02331 (L201_001852, L201_007665), as in step 8 of module M00053.
(3) dUTP => dUMP. dUTP + H2O <=> dUMP + Diphosphate (R02100, EC 3.6.1.23). Catalysed by dUTP diphosphatase: L201_001255 (91091927).
(4) dUMP => dTMP. Reaction R02101 or R06613. No gene is listed for this step.
(5) dTMP => dTDP. ATP + dTMP <=> ADP + dTDP (R02094, EC 2.7.4.9). Catalysed by dTMP kinase: L201_001051 (91091723).
(6) dTDP <=> dTTP. ATP + dTDP <=> ADP + dTTP (R02093, EC 2.7.4.6). Catalysed by nucleoside-diphosphate kinase: L201_001852, L201_007665.

Guanine ribonucleotide biosynthesis, IMP => GDP,GTP (module M00050, partly present)
(1) IMP => Xanthosine 5'-phosphate. Reaction R01130. No gene is listed for this step.
(2) Xanthosine 5'-phosphate => GMP. ATP + Xanthosine 5'-phosphate + Ammonia <=> AMP + Diphosphate + GMP (R01230, EC 6.3.5.2). Catalysed by GMP synthase (glutamine-hydrolysing): L201_000831 (91091503). Alternatively: ATP + Xanthosine 5'-phosphate + L-Glutamine + H2O <=> AMP + Diphosphate + GMP + L-Glutamate (R01231, EC 6.3.5.2). Catalysed by GMP synthase (glutamine-hydrolysing): L201_000831.
(3) GMP <=> GDP. ATP + GMP <=> ADP + GDP (R00332, EC 2.7.4.8). Catalysed by guanylate kinase: L201_000841 (91091513).
(4) GDP <=> GTP. ATP + GDP <=> ADP + GTP (R00330, EC 2.7.4.6). Catalysed by nucleoside-diphosphate kinase: L201_001852, L201_007665.

Guanine ribonucleotide degradation, GMP => Urate (module M00959, partly present)
(1) GMP => Guanosine. GMP + H2O <=> Guanosine + Orthophosphate (R01227, EC 3.1.3.5). Catalysed by 5'-nucleotidase: L201_006393 (91097062).
(2) Guanosine <=> Guanine. Reaction R02147. No gene is listed for this step.
(3) Guanine => Xanthine. Guanine + H2O <=> Xanthine + Ammonia (R01676, EC 3.5.4.3). Catalysed by guanine deaminase: L201_003255 (91093925).
(4) Xanthine => Urate. Reaction R02103 or R02107. No gene is listed for this step.

Further reactions
* AMP => IMP. AMP + H2O <=> IMP + Ammonia (R00181, EC 3.5.4.6). Catalysed by AMP deaminase: L201_001139 (91091811).
* IMP => Inosine. IMP + H2O <=> Inosine + Orthophosphate (R01126, EC 3.1.3.5). Catalysed by 5'-nucleotidase: L201_006393.
* AMP => Adenosine. AMP + H2O <=> Adenosine + Orthophosphate (R00183, EC 3.1.3.5). Catalysed by 5'-nucleotidase: L201_006393.
* Adenine <=> AMP. AMP + Diphosphate <=> Adenine + 5-Phospho-alpha-D-ribose 1-diphosphate (R00190, EC 2.4.2.7). Catalysed by adenine phosphoribosyltransferase: L201_002188 (91092860).
* dGMP => Deoxyguanosine. dGMP + H2O <=> Deoxyguanosine + Orthophosphate (R01968, EC 3.1.3.5, 3.1.3.89). Catalysed by 5'-nucleotidase: L201_006393; 5'-deoxynucleotidase: L201_002201 (91092873).
* dGMP <=> dGDP. ATP + dGMP <=> ADP + dGDP (R02090, EC 2.7.4.8). Catalysed by guanylate kinase: L201_000841.
* Uracil => UMP. UMP + Diphosphate <=> Uracil + 5-Phospho-alpha-D-ribose 1-diphosphate (R00966, EC 2.4.2.9). Catalysed by uracil phosphoribosyltransferase: L201_007885 (91098553), L201_007904 (91098572).
* UMP => Uridine. UMP + H2O <=> Uridine + Orthophosphate (R00963, EC 3.1.3.5). Catalysed by 5'-nucleotidase: L201_006393.
* Uridine => UMP. ATP + Uridine <=> ADP + UMP (R00964, EC 2.7.1.48). Catalysed by uridine kinase: L201_005392 (91096062).
* Uridine => UMP. GTP + Uridine <=> GDP + UMP (R00968, EC 2.7.1.48). Catalysed by uridine kinase: L201_005392.
* CMP => Cytidine. CMP + H2O <=> Cytidine + Orthophosphate (R00511, EC 3.1.3.5). Catalysed by 5'-nucleotidase: L201_006393.
* Cytidine => CMP. ATP + Cytidine <=> ADP + CMP (R00513, EC 2.7.1.48). Catalysed by uridine kinase: L201_005392.
* CMP <=> CDP. ATP + CMP <=> ADP + CDP (R00512, EC 2.7.4.14). Catalysed by UMP-CMP kinase: L201_006058.
* Cytidine => CMP. GTP + Cytidine <=> GDP + CMP (R00517, EC 2.7.1.48). Catalysed by uridine kinase: L201_005392.
* Cytidine => Uridine. Cytidine + H2O <=> Uridine + Ammonia (R01878, EC 3.5.4.5). Catalysed by cytidine deaminase: L201_001097 (91091769).
* dCMP => dUMP. dCMP + H2O <=> dUMP + Ammonia (R01663, EC 3.5.4.12). Catalysed by dCMP deaminase: L201_000163 (91090835).
* dUMP => dUDP. ATP + dUMP <=> ADP + dUDP (R02098, EC 2.7.4.9). Catalysed by dTMP kinase: L201_001051.
* dUMP => Deoxyuridine. dUMP + H2O <=> Deoxyuridine + Orthophosphate (R02102, EC 3.1.3.5, 3.1.3.89). Catalysed by 5'-nucleotidase: L201_006393; 5'-deoxynucleotidase: L201_002201.
* dCMP => Deoxycytidine. dCMP + H2O <=> Deoxycytidine + Orthophosphate (R01664, EC 3.1.3.5, 3.1.3.89). Catalysed by 5'-nucleotidase: L201_006393; 5'-deoxynucleotidase: L201_002201.
* dCMP <=> dCDP. ATP + dCMP <=> ADP + dCDP (R01665, EC 2.7.4.14). Catalysed by UMP-CMP kinase: L201_006058.
* Deoxycytidine => Deoxyuridine. Deoxycytidine + H2O <=> Deoxyuridine + Ammonia (R02485, EC 3.5.4.5). Catalysed by cytidine deaminase: L201_001097.
* dTMP => Thymidine. dTMP + H2O <=> Thymidine + Orthophosphate (R01569, EC 3.1.3.5, 3.1.3.89). Catalysed by 5'-nucleotidase: L201_006393; 5'-deoxynucleotidase: L201_002201.
* Adenosine <=> AMP. ATP + Adenosine <=> ADP + AMP (R00185, EC 2.7.1.20). Catalysed by adenosine kinase: L201_002221 (91092893).
* Xanthosine 5'-phosphate => Xanthosine. Xanthosine 5'-phosphate + H2O <=> Xanthosine + Orthophosphate (R02719, EC 3.1.3.5). Catalysed by 5'-nucleotidase: L201_006393.
* XTP => Xanthosine 5'-phosphate. XTP + H2O <=> Xanthosine 5'-phosphate + Diphosphate (R02720, EC 3.6.1.66). Catalysed by XTP/dITP diphosphohydrolase: L201_004191 (91094861).
* dIDP <=> dITP. ATP + dIDP <=> ADP + dITP (R03530, EC 2.7.4.6). Catalysed by nucleoside-diphosphate kinase: L201_001852, L201_007665.
* dITP => 2'-Deoxyinosine 5'-phosphate. dITP + H2O <=> 2'-Deoxyinosine 5'-phosphate + Diphosphate (R03531, EC 3.6.1.66). Catalysed by XTP/dITP diphosphohydrolase: L201_004191.
* 2'-Deoxyinosine 5'-phosphate => Deoxyinosine. 2'-Deoxyinosine 5'-phosphate + H2O <=> Deoxyinosine + Orthophosphate (R12958, EC 3.1.3.5, 3.1.3.89). Catalysed by 5'-nucleotidase: L201_006393; 5'-deoxynucleotidase: L201_002201.
* IDP <=> ITP. ATP + IDP <=> ADP + ITP (R00722, EC 2.7.4.6). Catalysed by nucleoside-diphosphate kinase: L201_001852, L201_007665.
* dAMP <=> dADP. ATP + dAMP <=> ADP + dADP (R01547, EC 2.7.4.3). Catalysed by adenylate kinase: L201_000477; adenylate kinase: L201_002550.
* dAMP => Deoxyadenosine. dAMP + H2O <=> Deoxyadenosine + Orthophosphate (R02088, EC 3.1.3.5, 3.1.3.89). Catalysed by 5'-nucleotidase: L201_006393; 5'-deoxynucleotidase: L201_002201.

Modules complete in this genome
* Adenine ribonucleotide biosynthesis, IMP => ADP,ATP (M00049)
* Pyrimidine ribonucleotide biosynthesis, UMP => UDP/UTP,CDP/CTP (M00052)
* Deoxyribonucleotide biosynthesis, ADP/GDP/CDP/UDP => dATP/dGTP/dCTP/dUTP (M00053)
* Pyrimidine deoxyribonucleotide biosynthesis, UDP => dTTP (M00938)
